Pathway: Metabolic pathways - Marinobacter adhaerens (part 2 of 8)
KEGG pathway mad01100
Organism: Marinobacter adhaerens (Prokaryotes > Bacteria > other Gammaproteobacteria > Marinobacter)
Derived from the reference map by orthology, which does not show that the pathway is active here.

[Citrate cycle (TCA cycle, Krebs cycle) (module M00009, complete in this genome)]
3. Isocitrate <=> 2-Oxoglutarate. Isocitrate + NADP+ <=> Oxalosuccinate + NADPH + H+ (R01899, EC 1.1.1.42). Catalysed by isocitrate dehydrogenase: HP15_1636, HP15_3800. Then: Oxalosuccinate <=> 2-Oxoglutarate + CO2 (R00268, EC 1.1.1.42). Catalysed by isocitrate dehydrogenase: HP15_1636, HP15_3800. Alternatively: Isocitrate + NADP+ <=> 2-Oxoglutarate + CO2 + NADPH + H+ (R00267, EC 1.1.1.42). Catalysed by isocitrate dehydrogenase: HP15_1636, HP15_3800.
4. 2-Oxoglutarate + Enzyme N6-(lipoyl)lysine => [Dihydrolipoyllysine-residue succinyltransferase] S-succinyldihydrolipoyllysine. 2-Oxoglutarate + Thiamin diphosphate <=> 3-Carboxy-1-hydroxypropyl-ThPP + CO2 (R00621, EC 1.2.4.2). Catalysed by 2-oxoglutarate dehydrogenase E1 component: HP15_1521. Then: 3-Carboxy-1-hydroxypropyl-ThPP + Enzyme N6-(lipoyl)lysine <=> [Dihydrolipoyllysine-residue succinyltransferase] S-succinyldihydrolipoyllysine + Thiamin diphosphate (R03316, EC 1.2.4.2). Catalysed by 2-oxoglutarate dehydrogenase E1 component: HP15_1521. Alternatively: 2-Oxoglutarate + Enzyme N6-(lipoyl)lysine <=> [Dihydrolipoyllysine-residue succinyltransferase] S-succinyldihydrolipoyllysine + CO2 (R01700, EC 1.2.4.2). Catalysed by 2-oxoglutarate dehydrogenase E1 component: HP15_1521.
5. [Dihydrolipoyllysine-residue succinyltransferase] S-succinyldihydrolipoyllysine => Succinyl-CoA + Enzyme N6-(dihydrolipoyl)lysine. Succinyl-CoA + Enzyme N6-(dihydrolipoyl)lysine <=> CoA + [Dihydrolipoyllysine-residue succinyltransferase] S-succinyldihydrolipoyllysine (R02570, EC 2.3.1.61). Catalysed by 2-oxoglutarate dehydrogenase E2 component (dihydrolipoamide succinyltransferase): HP15_1522.
6. Enzyme N6-(dihydrolipoyl)lysine <=> Enzyme N6-(lipoyl)lysine. Enzyme N6-(dihydrolipoyl)lysine + NAD+ <=> Enzyme N6-(lipoyl)lysine + NADH + H+ (R07618, EC 1.8.1.4). Catalysed by dihydrolipoyl dehydrogenase: lpdG (HP15_1523), HP15_1657, HP15_3255, lpdG (HP15_65).
7. Succinyl-CoA <=> Succinate. ATP + Succinate + CoA <=> ADP + Orthophosphate + Succinyl-CoA (R00405, EC 6.2.1.5). Catalysed by succinyl-CoA synthetase alpha subunit: HP15_1525; succinyl-CoA synthetase beta subunit: HP15_1524.
8. Succinate <=> Fumarate. Quinone + Succinate <=> Hydroquinone + Fumarate (R02164, EC 1.3.5.1). Catalysed by succinate dehydrogenase flavoprotein subunit: sdhA (HP15_1519); succinate dehydrogenase iron-sulfur subunit: HP15_1520; succinate dehydrogenase cytochrome b subunit: HP15_1517; succinate dehydrogenase membrane anchor subunit: HP15_1518.
9. Fumarate <=> (S)-Malate. (S)-Malate <=> Fumarate + H2O (R01082, EC 4.2.1.2). Catalysed by fumarate hydratase, class I: HP15_1143; fumarate hydratase, class II: fumC1 (HP15_3132).
10. (S)-Malate <=> Oxaloacetate. (S)-Malate + Quinone <=> Oxaloacetate + Hydroquinone (R00361, EC 1.1.5.4). Catalysed by malate dehydrogenase (quinone): mqo (HP15_1635), mqo (HP15_3121).

[Valine/isoleucine biosynthesis, pyruvate => valine / 2-oxobutanoate => isoleucine (module M00019, complete in this genome)]
1. Pyruvate <=> (S)-2-Acetolactate. (S)-2-Acetolactate + CO2 <=> 2 Pyruvate (R00226, EC 2.2.1.6). Catalysed by acetolactate synthase I/II/III large subunit: HP15_1017, HP15_3118, HP15_531, HP15_953; acetolactate synthase I/III small subunit: HP15_532; acetolactate synthase II small subunit: HP15_1016.
2. (S)-2-Acetolactate <=> 3-Hydroxy-3-methyl-2-oxobutanoic acid (R05071, EC 1.1.1.86). Catalysed by ketol-acid reductoisomerase: ilvC (HP15_533).
3. 3-Hydroxy-3-methyl-2-oxobutanoic acid => (R)-2,3-Dihydroxy-3-methylbutanoate. (R)-2,3-Dihydroxy-3-methylbutanoate + NADP+ <=> 3-Hydroxy-3-methyl-2-oxobutanoic acid + NADPH + H+ (R04440, EC 1.1.1.86). Catalysed by ketol-acid reductoisomerase: ilvC.
  Alternative to steps 2-3: (S)-2-Acetolactate => (R)-2,3-Dihydroxy-3-methylbutanoate. (R)-2,3-Dihydroxy-3-methylbutanoate + NADP+ <=> (S)-2-Acetolactate + NADPH + H+ (R04439, EC 1.1.1.86). Catalysed by ketol-acid reductoisomerase: ilvC.
4. (R)-2,3-Dihydroxy-3-methylbutanoate <=> 3-Methyl-2-oxobutanoic acid. (R)-2,3-Dihydroxy-3-methylbutanoate <=> 3-Methyl-2-oxobutanoic acid + H2O (R04441, EC 4.2.1.9). Catalysed by dihydroxy-acid dehydratase: ilvD2 (HP15_3363), ilvD (HP15_595).
5. 3-Methyl-2-oxobutanoic acid <=> L-Valine. L-Valine + 2-Oxoglutarate <=> 3-Methyl-2-oxobutanoic acid + L-Glutamate (R01214, EC 2.6.1.42). Catalysed by branched-chain amino acid aminotransferase: ilvE (HP15_436).
6. New starting compound: 2-Oxobutanoate <=> (S)-2-Aceto-2-hydroxybutanoate. Pyruvate + 2-Oxobutanoate <=> (S)-2-Aceto-2-hydroxybutanoate + CO2 (R08648, EC 2.2.1.6). Catalysed by acetolactate synthase I/II/III large subunit: HP15_1017, HP15_3118, HP15_531, HP15_953; acetolactate synthase I/III small subunit: HP15_532; acetolactate synthase II small subunit: HP15_1016.
7. (S)-2-Aceto-2-hydroxybutanoate <=> (R)-3-Hydroxy-3-methyl-2-oxopentanoate (R05069, EC 1.1.1.86). Catalysed by ketol-acid reductoisomerase: ilvC.
8. (R)-3-Hydroxy-3-methyl-2-oxopentanoate => (R)-2,3-Dihydroxy-3-methylpentanoate. (R)-2,3-Dihydroxy-3-methylpentanoate + NADP+ <=> (R)-3-Hydroxy-3-methyl-2-oxopentanoate + NADPH + H+ (R05068, EC 1.1.1.86). Catalysed by ketol-acid reductoisomerase: ilvC.
9. (R)-2,3-Dihydroxy-3-methylpentanoate <=> (S)-3-Methyl-2-oxopentanoic acid. (R)-2,3-Dihydroxy-3-methylpentanoate <=> (S)-3-Methyl-2-oxopentanoic acid + H2O (R05070, EC 4.2.1.9). Catalysed by dihydroxy-acid dehydratase: ilvD2, ilvD.
10. (S)-3-Methyl-2-oxopentanoic acid <=> L-Isoleucine. L-Isoleucine + 2-Oxoglutarate <=> (S)-3-Methyl-2-oxopentanoic acid + L-Glutamate (R02199, EC 2.6.1.42). Catalysed by branched-chain amino acid aminotransferase: ilvE.

[Heme biosynthesis, plants and bacteria, glutamate => heme (module M00121, complete in this genome)]
1. L-Glutamate <=> L-Glutamyl-tRNA(Glu). tRNA(Glu) + L-Glutamate + ATP <=> L-Glutamyl-tRNA(Glu) + Diphosphate + AMP (R05578, EC 6.1.1.17). Catalysed by glutamyl-tRNA synthetase: gltX (HP15_2236).
2. L-Glutamyl-tRNA(Glu) <=> (S)-4-Amino-5-oxopentanoate. L-Glutamyl-tRNA(Glu) + NADPH + H+ <=> (S)-4-Amino-5-oxopentanoate + tRNA(Glu) + NADP+ (R04109, EC 1.2.1.70). Catalysed by glutamyl-tRNA reductase: hemA (HP15_711).
3. (S)-4-Amino-5-oxopentanoate <=> 5-Aminolevulinate. 5-Aminolevulinate <=> (S)-4-Amino-5-oxopentanoate (R02272, EC 5.4.3.8). Catalysed by glutamate-1-semialdehyde 2,1-aminomutase: hemL (HP15_347).
4. 5-Aminolevulinate <=> Porphobilinogen. 2 5-Aminolevulinate <=> Porphobilinogen + 2 H2O (R00036, EC 4.2.1.24). Catalysed by porphobilinogen synthase: hemB (HP15_3335).
5. Porphobilinogen <=> Hydroxymethylbilane. 4 Porphobilinogen + H2O <=> Hydroxymethylbilane + 4 Ammonia (R00084, EC 2.5.1.61). Catalysed by hydroxymethylbilane synthase: hemC (HP15_240).
6. Hydroxymethylbilane <=> Uroporphyrinogen III. Hydroxymethylbilane <=> Uroporphyrinogen III + H2O (R03165, EC 4.2.1.75). Catalysed by uroporphyrinogen-III synthase: hemD (HP15_239).
7. Uroporphyrinogen III <=> Coproporphyrinogen III. Uroporphyrinogen III <=> Coproporphyrinogen III + 4 CO2 (R03197, EC 4.1.1.37). Catalysed by uroporphyrinogen decarboxylase: hemE (HP15_484).
8. Coproporphyrinogen III <=> Protoporphyrinogen IX. Coproporphyrinogen III + Oxygen <=> Protoporphyrinogen IX + 2 CO2 + 2 H2O (R03220, EC 1.3.3.3). Catalysed by coproporphyrinogen III oxidase: hemF (HP15_3749). Alternatively: Coproporphyrinogen III + 2 S-Adenosyl-L-methionine <=> Protoporphyrinogen IX + 2 CO2 + 2 L-Methionine + 2 5'-Deoxyadenosine (R06895, EC 1.3.98.3). Catalysed by oxygen-independent coproporphyrinogen III oxidase: hemN (HP15_2953).
9. Protoporphyrinogen IX <=> Protoporphyrin. Protoporphyrinogen IX + 3 Acceptor <=> Protoporphyrin + 3 Reduced acceptor (R12605, EC 1.3.99.-). Catalysed by protoporphyrinogen IX oxidase: HP15_350.
10. Protoporphyrin <=> Heme. Protoporphyrin + Fe2+ <=> Heme + 2 H+ (R00310, EC 4.98.1.1). Catalysed by protoporphyrin/coproporphyrin ferrochelatase: hemH (HP15_1782).

[Glycolysis (Embden-Meyerhof pathway), glucose => pyruvate (module M00001, complete in this genome)]
1. alpha-D-Glucose <=> alpha-D-Glucose 6-phosphate. ATP + alpha-D-Glucose <=> ADP + alpha-D-Glucose 6-phosphate (R01786, EC 2.7.1.2). Catalysed by glucokinase: glk (HP15_2173).
2. alpha-D-Glucose 6-phosphate <=> D-Fructose 6-phosphate (R13199, EC 5.3.1.9). Catalysed by glucose-6-phosphate isomerase: pgi (HP15_322).
3. D-Fructose 6-phosphate <=> D-Fructose 1,6-bisphosphate. ATP + D-Fructose 6-phosphate <=> ADP + D-Fructose 1,6-bisphosphate (R00756, EC 2.7.1.11). Catalysed by ATP-dependent phosphofructokinase / diphosphate-dependent phosphofructokinase: HP15_615.
4. D-Fructose 1,6-bisphosphate <=> Glycerone phosphate + D-Glyceraldehyde 3-phosphate (R01068, EC 4.1.2.13). Catalysed by fructose-bisphosphate aldolase, class I: aldOB (HP15_1400); fructose-bisphosphate aldolase, class II: HP15_2910.
5. Glycerone phosphate <=> D-Glyceraldehyde 3-phosphate. D-Glyceraldehyde 3-phosphate <=> Glycerone phosphate (R01015, EC 5.3.1.1). Catalysed by triosephosphate isomerase (TIM): tpiA (HP15_2155), tpiA (HP15_3071).
6. D-Glyceraldehyde 3-phosphate <=> 3-Phospho-D-glyceroyl phosphate. D-Glyceraldehyde 3-phosphate + Orthophosphate + NAD+ <=> 3-Phospho-D-glyceroyl phosphate + NADH + H+ (R01061, EC 1.2.1.12). Catalysed by glyceraldehyde 3-phosphate dehydrogenase (phosphorylating): HP15_2175, HP15_2255.
7. 3-Phospho-D-glyceroyl phosphate <=> 3-Phospho-D-glycerate. ATP + 3-Phospho-D-glycerate <=> ADP + 3-Phospho-D-glyceroyl phosphate (R01512, EC 2.7.2.3). Catalysed by phosphoglycerate kinase: pgk (HP15_2911).
8. 3-Phospho-D-glycerate <=> 2-Phospho-D-glycerate. 2-Phospho-D-glycerate <=> 3-Phospho-D-glycerate (R01518, EC 5.4.2.12). Catalysed by 2,3-bisphosphoglycerate-independent phosphoglycerate mutase: HP15_3005.
9. 2-Phospho-D-glycerate <=> Phosphoenolpyruvate. 2-Phospho-D-glycerate <=> Phosphoenolpyruvate + H2O (R00658, EC 4.2.1.11). Catalysed by enolase 1/2/3: HP15_1274, HP15_2156.
10. Phosphoenolpyruvate <=> Pyruvate. ATP + Pyruvate <=> ADP + Phosphoenolpyruvate (R00200, EC 2.7.1.40). Catalysed by pyruvate kinase: pykA (HP15_2176).

[Lysine biosynthesis, succinyl-DAP pathway, aspartate => lysine (module M00016, complete in this genome)]
1. L-Aspartate <=> 4-Phospho-L-aspartate. ATP + L-Aspartate <=> ADP + 4-Phospho-L-aspartate (R00480, EC 2.7.2.4). Catalysed by aspartate kinase: HP15_1320, HP15_3856.
2. 4-Phospho-L-aspartate <=> L-Aspartate 4-semialdehyde. L-Aspartate 4-semialdehyde + Orthophosphate + NADP+ <=> 4-Phospho-L-aspartate + NADPH + H+ (R02291, EC 1.2.1.11). Catalysed by aspartate-semialdehyde dehydrogenase: asd (HP15_1831).
3. L-Aspartate 4-semialdehyde <=> (2S,4S)-4-Hydroxy-2,3,4,5-tetrahydrodipicolinate. L-Aspartate 4-semialdehyde + Pyruvate <=> (2S,4S)-4-Hydroxy-2,3,4,5-tetrahydrodipicolinate + H2O (R10147, EC 4.3.3.7). Catalysed by 4-hydroxy-tetrahydrodipicolinate synthase: dapA (HP15_2027).
4. (2S,4S)-4-Hydroxy-2,3,4,5-tetrahydrodipicolinate <=> 2,3,4,5-Tetrahydrodipicolinate. 2,3,4,5-Tetrahydrodipicolinate + NAD+ + H2O <=> (2S,4S)-4-Hydroxy-2,3,4,5-tetrahydrodipicolinate + NADH + H+ (R04198, EC 1.17.1.8). Catalysed by 4-hydroxy-tetrahydrodipicolinate reductase: dapB (HP15_3079). Alternatively: 2,3,4,5-Tetrahydrodipicolinate + NADP+ + H2O <=> (2S,4S)-4-Hydroxy-2,3,4,5-tetrahydrodipicolinate + NADPH + H+ (R04199, EC 1.17.1.8). Catalysed by 4-hydroxy-tetrahydrodipicolinate reductase: dapB.
5. 2,3,4,5-Tetrahydrodipicolinate <=> N-Succinyl-2-L-amino-6-oxoheptanedioate. Succinyl-CoA + 2,3,4,5-Tetrahydrodipicolinate + H2O <=> CoA + N-Succinyl-2-L-amino-6-oxoheptanedioate (R04365, EC 2.3.1.117). Catalysed by 2,3,4,5-tetrahydropyridine-2,6-dicarboxylate N-succinyltransferase: HP15_1160.
6. N-Succinyl-2-L-amino-6-oxoheptanedioate <=> N-Succinyl-LL-2,6-diaminoheptanedioate. N-Succinyl-LL-2,6-diaminoheptanedioate + 2-Oxoglutarate <=> N-Succinyl-2-L-amino-6-oxoheptanedioate + L-Glutamate (R04475, EC 2.6.1.17). Catalysed by N-succinyldiaminopimelate aminotransferase: HP15_1162.
7. N-Succinyl-LL-2,6-diaminoheptanedioate <=> LL-2,6-Diaminoheptanedioate. N-Succinyl-LL-2,6-diaminoheptanedioate + H2O <=> Succinate + LL-2,6-Diaminoheptanedioate (R02734, EC 3.5.1.18). Catalysed by succinyl-diaminopimelate desuccinylase: dapE (HP15_1159).
8. LL-2,6-Diaminoheptanedioate <=> meso-2,6-Diaminoheptanedioate (R02735, EC 5.1.1.7). Catalysed by diaminopimelate epimerase: dapF (HP15_248).
9. meso-2,6-Diaminoheptanedioate <=> L-Lysine. meso-2,6-Diaminoheptanedioate <=> L-Lysine + CO2 (R00451, EC 4.1.1.20). Catalysed by diaminopimelate decarboxylase: lysA (HP15_247).

[Pimeloyl-ACP biosynthesis, BioC-BioH pathway, malonyl-ACP => pimeloyl-ACP (module M00572, complete in this genome)]
1. Malonyl-[acyl-carrier protein] <=> Malonyl-[acp] methyl ester. S-Adenosyl-L-methionine + Malonyl-[acyl-carrier protein] <=> S-Adenosyl-L-homocysteine + Malonyl-[acp] methyl ester (R09543, EC 2.1.1.197). Catalysed by malonyl-CoA O-methyltransferase: HP15_2483.
2. Malonyl-[acp] methyl ester <=> 3-Ketoglutaryl-[acp] methyl ester. Malonyl-[acp] methyl ester + Malonyl-[acyl-carrier protein] <=> 3-Ketoglutaryl-[acp] methyl ester + CO2 + Acyl-carrier protein (R10115, EC 2.3.1.179, 2.3.1.41). Catalysed by 3-oxoacyl-[acyl-carrier-protein] synthase I: HP15_2981, HP15_635; 3-oxoacyl-[acyl-carrier-protein] synthase II: HP15_2210.
3. 3-Ketoglutaryl-[acp] methyl ester <=> 3-Hydroxyglutaryl-[acp] methyl ester. 3-Ketoglutaryl-[acp] methyl ester + NADPH + H+ <=> 3-Hydroxyglutaryl-[acp] methyl ester + NADP+ (R10116, EC 1.1.1.100). Catalysed by 3-oxoacyl-[acyl-carrier protein] reductase: HP15_15, HP15_2213, HP15_2345, HP15_2361, HP15_6.
4. 3-Hydroxyglutaryl-[acp] methyl ester <=> Enoylglutaryl-[acp] methyl ester. 3-Hydroxyglutaryl-[acp] methyl ester <=> Enoylglutaryl-[acp] methyl ester + H2O (R10117, EC 4.2.1.59). Catalysed by 3-hydroxyacyl-[acyl-carrier-protein] dehydratase: HP15_1177.
5. Enoylglutaryl-[acp] methyl ester <=> Glutaryl-[acp] methyl ester. Enoylglutaryl-[acp] methyl ester + NADPH + H+ <=> Glutaryl-[acp] methyl ester + NADP+ (R10118, EC 1.3.1.10). Catalysed by enoyl-[acyl-carrier protein] reductase I: HP15_1811.
6. Glutaryl-[acp] methyl ester <=> 3-Ketopimeloyl-[acp] methyl ester. Glutaryl-[acp] methyl ester + Malonyl-[acyl-carrier protein] <=> 3-Ketopimeloyl-[acp] methyl ester + CO2 + Acyl-carrier protein (R10119, EC 2.3.1.179, 2.3.1.41). Catalysed by 3-oxoacyl-[acyl-carrier-protein] synthase I: HP15_2981, HP15_635; 3-oxoacyl-[acyl-carrier-protein] synthase II: HP15_2210.
7. 3-Ketopimeloyl-[acp] methyl ester <=> 3-Hydroxypimeloyl-[acp] methyl ester. 3-Ketopimeloyl-[acp] methyl ester + NADPH + H+ <=> 3-Hydroxypimeloyl-[acp] methyl ester + NADP+ (R10120, EC 1.1.1.100). Catalysed by 3-oxoacyl-[acyl-carrier protein] reductase: HP15_15, HP15_2213, HP15_2345, HP15_2361, HP15_6.
8. 3-Hydroxypimeloyl-[acp] methyl ester <=> Enoylpimeloyl-[acp] methyl ester. 3-Hydroxypimeloyl-[acp] methyl ester <=> Enoylpimeloyl-[acp] methyl ester + H2O (R10121, EC 4.2.1.59). Catalysed by 3-hydroxyacyl-[acyl-carrier-protein] dehydratase: HP15_1177.
9. Enoylpimeloyl-[acp] methyl ester <=> Pimeloyl-[acyl-carrier protein] methyl ester. Enoylpimeloyl-[acp] methyl ester + NADPH + H+ <=> Pimeloyl-[acyl-carrier protein] methyl ester + NADP+ (R10122, EC 1.3.1.10). Catalysed by enoyl-[acyl-carrier protein] reductase I: HP15_1811.
10. Pimeloyl-[acyl-carrier protein] methyl ester <=> Pimeloyl-[acyl-carrier protein]. Pimeloyl-[acyl-carrier protein] methyl ester + H2O <=> Pimeloyl-[acyl-carrier protein] + Methanol (R09725, EC 3.1.1.85). Catalysed by pimeloyl-[acyl-carrier protein] methyl ester esterase: HP15_2484, HP15_3294.

[Histidine biosynthesis, PRPP => histidine (module M00026, complete in this genome)]
1. 5-Phospho-alpha-D-ribose 1-diphosphate <=> 1-(5-Phospho-D-ribosyl)-ATP. 1-(5-Phospho-D-ribosyl)-ATP + Diphosphate <=> ATP + 5-Phospho-alpha-D-ribose 1-diphosphate (R01071, EC 2.4.2.17). Catalysed by ATP phosphoribosyltransferase: hisG (HP15_2429); ATP phosphoribosyltransferase regulatory subunit: HP15_2495.
2. 1-(5-Phospho-D-ribosyl)-ATP <=> Phosphoribosyl-AMP. 1-(5-Phospho-D-ribosyl)-ATP + H2O <=> Phosphoribosyl-AMP + Diphosphate (R04035, EC 3.6.1.31). Catalysed by phosphoribosyl-ATP pyrophosphohydrolase: hisE (HP15_3195).
3. Phosphoribosyl-AMP <=> 5-(5-Phospho-D-ribosylaminoformimino)-1-(5-phosphoribosyl)-imidazole-4-carboxamide. Phosphoribosyl-AMP + H2O <=> 5-(5-Phospho-D-ribosylaminoformimino)-1-(5-phosphoribosyl)-imidazole-4-carboxamide (R04037, EC 3.5.4.19). Catalysed by phosphoribosyl-AMP cyclohydrolase: hisI (HP15_3194).
4. 5-(5-Phospho-D-ribosylaminoformimino)-1-(5-phosphoribosyl)-imidazole-4-carboxamide <=> N-(5'-Phospho-D-1'-ribulosylformimino)-5-amino-1-(5''-phospho-D-ribosyl)-4-imidazolecarboxamide (R04640, EC 5.3.1.16). Catalysed by phosphoribosylformimino-5-aminoimidazole carboxamide ribotide isomerase: HP15_3010.
5. N-(5'-Phospho-D-1'-ribulosylformimino)-5-amino-1-(5''-phospho-D-ribosyl)-4-imidazolecarboxamide <=> D-erythro-1-(Imidazol-4-yl)glycerol 3-phosphate. N-(5'-Phospho-D-1'-ribulosylformimino)-5-amino-1-(5''-phospho-D-ribosyl)-4-imidazolecarboxamide + L-Glutamine <=> D-erythro-1-(Imidazol-4-yl)glycerol 3-phosphate + 1-(5'-Phosphoribosyl)-5-amino-4-imidazolecarboxamide + L-Glutamate (R04558, EC 4.3.2.10). Catalysed by imidazole glycerol-phosphate synthase subunit HisF: HP15_3009; imidazole glycerol-phosphate synthase subunit HisH: hisH (HP15_3011).
6. D-erythro-1-(Imidazol-4-yl)glycerol 3-phosphate <=> 3-(Imidazol-4-yl)-2-oxopropyl phosphate. D-erythro-1-(Imidazol-4-yl)glycerol 3-phosphate <=> 3-(Imidazol-4-yl)-2-oxopropyl phosphate + H2O (R03457, EC 4.2.1.19). Catalysed by imidazoleglycerol-phosphate dehydratase: hisB (HP15_3012).
7. 3-(Imidazol-4-yl)-2-oxopropyl phosphate <=> L-Histidinol phosphate. L-Histidinol phosphate + 2-Oxoglutarate <=> 3-(Imidazol-4-yl)-2-oxopropyl phosphate + L-Glutamate (R03243, EC 2.6.1.9). Catalysed by histidinol-phosphate aminotransferase: hisC2 (HP15_1363), hisC1 (HP15_2427).
8. L-Histidinol phosphate <=> L-Histidinol. Reaction R03013. No gene is listed for this step.
9. L-Histidinol <=> L-Histidinal. L-Histidinol + NAD+ <=> L-Histidinal + NADH + H+ (R03012, EC 1.1.1.23). Catalysed by histidinol dehydrogenase: hisD (HP15_2428).
10. L-Histidinal <=> L-Histidine. L-Histidinal + H2O + NAD+ <=> L-Histidine + NADH + H+ (R01163, EC 1.1.1.23). Catalysed by histidinol dehydrogenase: hisD.

[Leucine degradation, leucine => acetoacetate + acetyl-CoA (module M00036, complete in this genome)]
1. L-Leucine <=> 4-Methyl-2-oxopentanoate. L-Leucine + 2-Oxoglutarate <=> 4-Methyl-2-oxopentanoate + L-Glutamate (R01090, EC 2.6.1.42). Catalysed by branched-chain amino acid aminotransferase: ilvE.
2. 4-Methyl-2-oxopentanoate + Enzyme N6-(lipoyl)lysine => [Dihydrolipoyllysine-residue (2-methylpropanoyl)transferase] S-(3-methylbutanoyl)dihydrolipoyllysine. 4-Methyl-2-oxopentanoate + Thiamin diphosphate <=> 3-Methyl-1-hydroxybutyl-ThPP + CO2 (R07601, EC 1.2.4.4). Catalysed by 2-oxoisovalerate dehydrogenase E1 component subunit alpha: HP15_1634, HP15_61; 2-oxoisovalerate dehydrogenase E1 component subunit beta: HP15_1633, HP15_63. Then: 3-Methyl-1-hydroxybutyl-ThPP + Enzyme N6-(lipoyl)lysine <=> [Dihydrolipoyllysine-residue (2-methylpropanoyl)transferase] S-(3-methylbutanoyl)dihydrolipoyllysine + Thiamin diphosphate (R07602, EC 1.2.4.4). Catalysed by 2-oxoisovalerate dehydrogenase E1 component subunit alpha: HP15_1634, HP15_61; 2-oxoisovalerate dehydrogenase E1 component subunit beta: HP15_1633, HP15_63.
3. [Dihydrolipoyllysine-residue (2-methylpropanoyl)transferase] S-(3-methylbutanoyl)dihydrolipoyllysine <=> 3-Methylbutanoyl-CoA + Enzyme N6-(dihydrolipoyl)lysine. 3-Methylbutanoyl-CoA + Enzyme N6-(dihydrolipoyl)lysine <=> CoA + [Dihydrolipoyllysine-residue (2-methylpropanoyl)transferase] S-(3-methylbutanoyl)dihydrolipoyllysine (R04097, EC 2.3.1.168). Catalysed by 2-oxoisovalerate dehydrogenase E2 component (dihydrolipoyl transacylase): HP15_1631, HP15_64.
4. Enzyme N6-(dihydrolipoyl)lysine <=> Enzyme N6-(lipoyl)lysine. Reaction R07618 (lpdG, HP15_1657, HP15_3255), as in step 6 of module M00009.
5. From the product of step 3: 3-Methylbutanoyl-CoA <=> 3-Methylcrotonyl-CoA. 3-Methylbutanoyl-CoA + FAD <=> 3-Methylcrotonyl-CoA + FADH2 (R04095, EC 1.3.8.4, 1.3.8.7). Catalysed by acyl-CoA dehydrogenase: HP15_3215, HP15_3923, HP15_54, HP15_821; isovaleryl-CoA dehydrogenase: HP15_1005, HP15_2.
6. 3-Methylcrotonyl-CoA <=> 3-Methylglutaconyl-CoA. ATP + 3-Methylcrotonyl-CoA + HCO3- <=> ADP + Orthophosphate + 3-Methylglutaconyl-CoA (R04138, EC 6.4.1.4). Catalysed by 3-methylcrotonyl-CoA carboxylase alpha subunit: HP15_1002, HP15_4179; 3-methylcrotonyl-CoA carboxylase beta subunit: HP15_1004.
7. 3-Methylglutaconyl-CoA <=> (S)-3-Hydroxy-3-methylglutaryl-CoA. (S)-3-Hydroxy-3-methylglutaryl-CoA <=> 3-Methylglutaconyl-CoA + H2O (R02085, EC 4.2.1.18). Catalysed by methylglutaconyl-CoA hydratase: HP15_1003, HP15_4180.
8. (S)-3-Hydroxy-3-methylglutaryl-CoA <=> Acetoacetate. (S)-3-Hydroxy-3-methylglutaryl-CoA <=> Acetyl-CoA + Acetoacetate (R01360, EC 4.1.3.4). Catalysed by hydroxymethylglutaryl-CoA lyase: HP15_1001, hmgcl (HP15_2608), HP15_4178.

[Ubiquinone biosynthesis, prokaryotes, chorismate (+ polyprenyl-PP) => ubiquinol (module M00117, complete in this genome)]
1. Chorismate <=> 4-Hydroxybenzoate. 4-Hydroxybenzoate + Pyruvate <=> Chorismate (R01302, EC 4.1.3.40). Catalysed by chorismate lyase: ubiC (HP15_3352).
2. 4-Hydroxybenzoate + all-trans-Polyprenyl diphosphate <=> 4-Hydroxy-3-polyprenylbenzoate. all-trans-Polyprenyl diphosphate + 4-Hydroxybenzoate <=> 4-Hydroxy-3-polyprenylbenzoate + Diphosphate (R05000, EC 2.5.1.39). Catalysed by 4-hydroxybenzoate polyprenyltransferase: ubiA (HP15_3353).
3. 4-Hydroxy-3-polyprenylbenzoate <=> 2-Polyprenylphenol. 2-Polyprenylphenol + CO2 <=> 4-Hydroxy-3-polyprenylbenzoate (R04985, EC 4.1.1.98). Catalysed by 4-hydroxy-3-polyprenylbenzoate decarboxylase: HP15_235; flavin prenyltransferase: HP15_617.
4. 2-Polyprenylphenol <=> 2-Polyprenyl-6-hydroxyphenol. 2-Polyprenylphenol + NADPH + H+ + Oxygen <=> 2-Polyprenyl-6-hydroxyphenol + NADP+ + H2O (R08768, EC 1.14.13.240). Catalysed by 2-polyprenylphenol 6-hydroxylase: HP15_3201.
5. 2-Polyprenyl-6-hydroxyphenol <=> 2-Polyprenyl-6-methoxyphenol. 2-Polyprenyl-6-hydroxyphenol + S-Adenosyl-L-methionine <=> 2-Polyprenyl-6-methoxyphenol + S-Adenosyl-L-homocysteine (R08769, EC 2.1.1.222). Catalysed by 2-polyprenyl-6-hydroxyphenyl methylase / 3-demethylubiquinone-9 3-methyltransferase: ubiG (HP15_1227).
6. 2-Polyprenyl-6-methoxyphenol <=> 2-Methoxy-6-all-trans-polyprenyl-1,4-benzoquinol. 2-Polyprenyl-6-methoxyphenol + Oxygen <=> 2-Methoxy-6-all-trans-polyprenyl-1,4-benzoquinol + H2O (R12658, EC 1.14.13.-). Catalysed by 2-octaprenyl-6-methoxyphenol hydroxylase: HP15_3202.
7. 2-Methoxy-6-all-trans-polyprenyl-1,4-benzoquinol <=> 5-Methoxy-2-methyl-3-(all-trans-polyprenyl)benzene-1,4-diol. S-Adenosyl-L-methionine + 2-Methoxy-6-all-trans-polyprenyl-1,4-benzoquinol <=> S-Adenosyl-L-homocysteine + 5-Methoxy-2-methyl-3-(all-trans-polyprenyl)benzene-1,4-diol (R09737, EC 2.1.1.201). Catalysed by demethylmenaquinone methyltransferase / 2-methoxy-6-polyprenyl-1,4-benzoquinol methylase: ubiE (HP15_3191).
8. 5-Methoxy-2-methyl-3-(all-trans-polyprenyl)benzene-1,4-diol <=> 3-Demethylubiquinol. 5-Methoxy-2-methyl-3-(all-trans-polyprenyl)benzene-1,4-diol + Reduced acceptor + Oxygen <=> 3-Demethylubiquinol + Acceptor + H2O (R12067, EC 1.14.99.60). Catalysed by 3-demethoxyubiquinol 3-hydroxylase: HP15_3383; 3-demethoxyubiquinol 3-hydroxylase: HP15_2737.
9. 3-Demethylubiquinol <=> Ubiquinol. S-Adenosyl-L-methionine + 3-Demethylubiquinol <=> S-Adenosyl-L-homocysteine + Ubiquinol (R12657, EC 2.1.1.64). Catalysed by 2-polyprenyl-6-hydroxyphenyl methylase / 3-demethylubiquinone-9 3-methyltransferase: ubiG.

[Methylcitrate cycle (module M00982, complete in this genome)]
1. Oxaloacetate + Propanoyl-CoA <=> 2-Methylcitrate. 2-Methylcitrate + CoA <=> Propanoyl-CoA + Oxaloacetate + H2O (R00931, EC 2.3.3.5). Catalysed by 2-methylcitrate synthase: HP15_1931.
2. 2-Methylcitrate <=> 2-Methyl-trans-aconitate. 2-Methylcitrate <=> 2-Methyl-trans-aconitate + H2O (R11263, EC 4.2.1.117). Catalysed by 2-methylcitrate dehydratase (2-methyl-trans-aconitate forming): acnA (HP15_1930).
3. 2-Methyl-trans-aconitate <=> (Z)-But-2-ene-1,2,3-tricarboxylate (R11264, EC 5.3.3.-). Catalysed by 2-methylaconitate isomerase: HP15_1929.
  Alternative to steps 2-3: 2-Methylcitrate <=> (Z)-But-2-ene-1,2,3-tricarboxylate. 2-Methylcitrate <=> (Z)-But-2-ene-1,2,3-tricarboxylate + H2O (R04424, EC 4.2.1.79). Catalysed by 2-methylcitrate dehydratase: prpD (HP15_1928).
4. (Z)-But-2-ene-1,2,3-tricarboxylate <=> (2S,3R)-3-Hydroxybutane-1,2,3-tricarboxylate. (2S,3R)-3-Hydroxybutane-1,2,3-tricarboxylate <=> (Z)-But-2-ene-1,2,3-tricarboxylate + H2O (R04425, EC 4.2.1.99). Catalysed by aconitate hydratase 2 / 2-methylisocitrate dehydratase: HP15_2203; aconitate hydratase A / 2-methylisocitrate dehydratase: acnA.
5. (2S,3R)-3-Hydroxybutane-1,2,3-tricarboxylate <=> Succinate. (2S,3R)-3-Hydroxybutane-1,2,3-tricarboxylate <=> Pyruvate + Succinate (R00409, EC 4.1.3.30). Catalysed by isocitrate/methylisocitrate lyase: HP15_3234; methylisocitrate lyase: prpB2 (HP15_1932).
6. Succinate <=> Fumarate. Reaction R02164 (sdhA, HP15_1520, HP15_1517, HP15_1518), as in step 8 of module M00009.
7. Fumarate <=> (S)-Malate. Reaction R01082 (HP15_1143, fumC1), as in step 9 of module M00009.
8. (S)-Malate <=> Oxaloacetate. Reaction R00361 (mqo), as in step 10 of module M00009.

[Deoxyribonucleotide biosynthesis, ADP/GDP/CDP/UDP => dATP/dGTP/dCTP/dUTP (module M00053, complete in this genome)]
1. ADP <=> dADP. dADP + Thioredoxin disulfide + H2O <=> Thioredoxin + ADP (R02017, EC 1.17.4.1). Catalysed by ribonucleoside-diphosphate reductase alpha chain: HP15_1447, HP15_3649; ribonucleoside-diphosphate reductase beta chain: HP15_3648.
2. dADP <=> dATP. ATP + dADP <=> ADP + dATP (R01137, EC 2.7.4.6). Catalysed by nucleoside-diphosphate kinase: ndk (HP15_1489).
3. New starting compound: GDP <=> dGDP. dGDP + Thioredoxin disulfide + H2O <=> GDP + Thioredoxin (R02019, EC 1.17.4.1). Catalysed by ribonucleoside-diphosphate reductase alpha chain: HP15_1447, HP15_3649; ribonucleoside-diphosphate reductase beta chain: HP15_3648.
4. dGDP <=> dGTP. ATP + dGDP <=> ADP + dGTP (R01857, EC 2.7.4.6). Catalysed by nucleoside-diphosphate kinase: ndk.
5. New starting compound: CDP <=> dCDP. dCDP + Thioredoxin disulfide + H2O <=> Thioredoxin + CDP (R02024, EC 1.17.4.1). Catalysed by ribonucleoside-diphosphate reductase alpha chain: HP15_1447, HP15_3649; ribonucleoside-diphosphate reductase beta chain: HP15_3648.
6. dCDP <=> dCTP. ATP + dCDP <=> ADP + dCTP (R02326, EC 2.7.4.6). Catalysed by nucleoside-diphosphate kinase: ndk.
7. New starting compound: UDP <=> dUDP. dUDP + Thioredoxin disulfide + H2O <=> Thioredoxin + UDP (R02018, EC 1.17.4.1). Catalysed by ribonucleoside-diphosphate reductase alpha chain: HP15_1447, HP15_3649; ribonucleoside-diphosphate reductase beta chain: HP15_3648.
8. dUDP <=> dUTP. ATP + dUDP <=> ADP + dUTP (R02331, EC 2.7.4.6). Catalysed by nucleoside-diphosphate kinase: ndk.

[Shikimate pathway, phosphoenolpyruvate + erythrose-4P => chorismate (module M00022, complete in this genome)]
1. Phosphoenolpyruvate + D-Erythrose 4-phosphate <=> 2-Dehydro-3-deoxy-D-arabino-heptonate 7-phosphate. Phosphoenolpyruvate + D-Erythrose 4-phosphate + H2O <=> 2-Dehydro-3-deoxy-D-arabino-heptonate 7-phosphate + Orthophosphate (R01826, EC 2.5.1.54). Catalysed by 3-deoxy-7-phosphoheptulonate synthase: HP15_1814, HP15_3256; 3-deoxy-7-phosphoheptulonate synthase: aroF (HP15_2243).
2. 2-Dehydro-3-deoxy-D-arabino-heptonate 7-phosphate <=> 3-Dehydroquinate. 2-Dehydro-3-deoxy-D-arabino-heptonate 7-phosphate <=> 3-Dehydroquinate + Orthophosphate (R03083, EC 4.2.3.4). Catalysed by 3-dehydroquinate synthase: aroB (HP15_480).
3. 3-Dehydroquinate <=> 3-Dehydroshikimate. 3-Dehydroquinate <=> 3-Dehydroshikimate + H2O (R03084, EC 4.2.1.10). Catalysed by 3-dehydroquinate dehydratase II: HP15_3220.
4. 3-Dehydroshikimate <=> Shikimate. Shikimate + NADP+ <=> 3-Dehydroshikimate + NADPH + H+ (R02413, EC 1.1.1.25). Catalysed by shikimate dehydrogenase: aroE (HP15_3750).
5. Shikimate <=> Shikimate 3-phosphate. ATP + Shikimate <=> ADP + Shikimate 3-phosphate (R02412, EC 2.7.1.71). Catalysed by shikimate kinase: aroK (HP15_2678), HP15_479.
6. Shikimate 3-phosphate <=> 5-O-(1-Carboxyvinyl)-3-phosphoshikimate. Phosphoenolpyruvate + Shikimate 3-phosphate <=> Orthophosphate + 5-O-(1-Carboxyvinyl)-3-phosphoshikimate (R03460, EC 2.5.1.19). Catalysed by cyclohexadieny/prephenate dehydrogenase / 3-phosphoshikimate 1-carboxyvinyltransferase: aroA (HP15_1364).
7. 5-O-(1-Carboxyvinyl)-3-phosphoshikimate <=> Chorismate. 5-O-(1-Carboxyvinyl)-3-phosphoshikimate <=> Chorismate + Orthophosphate (R01714, EC 4.2.3.5). Catalysed by chorismate synthase: aroC (HP15_1838).

[Pyridoxal phosphate biosynthesis, erythrose-4P => pyridoxal-P (module M00124, complete in this genome)]
1. D-Erythrose 4-phosphate <=> 4-Phospho-D-erythronate. D-Erythrose 4-phosphate + NAD+ + H2O <=> 4-Phospho-D-erythronate + NADH + H+ (R01825, EC 1.2.1.72). Catalysed by D-erythrose 4-phosphate dehydrogenase: HP15_2912.
2. 4-Phospho-D-erythronate <=> 2-Oxo-3-hydroxy-4-phosphobutanoate. 4-Phospho-D-erythronate + NAD+ <=> 2-Oxo-3-hydroxy-4-phosphobutanoate + NADH + H+ (R04210, EC 1.1.1.290). Catalysed by erythronate-4-phosphate dehydrogenase: pdxB (HP15_2098).
3. 2-Oxo-3-hydroxy-4-phosphobutanoate <=> O-Phospho-4-hydroxy-L-threonine. O-Phospho-4-hydroxy-L-threonine + 2-Oxoglutarate <=> 2-Oxo-3-hydroxy-4-phosphobutanoate + L-Glutamate (R05085, EC 2.6.1.52). Catalysed by phosphoserine aminotransferase: HP15_1361.
4. O-Phospho-4-hydroxy-L-threonine <=> 2-Amino-3-oxo-4-phosphonooxybutyrate. O-Phospho-4-hydroxy-L-threonine + NAD+ <=> 2-Amino-3-oxo-4-phosphonooxybutyrate + NADH + H+ (R05681, EC 1.1.1.262). Catalysed by 4-hydroxythreonine-4-phosphate dehydrogenase: pdxA (HP15_3279).
5. 2-Amino-3-oxo-4-phosphonooxybutyrate <=> 3-Amino-2-oxopropyl phosphate. 2-Amino-3-oxo-4-phosphonooxybutyrate <=> 3-Amino-2-oxopropyl phosphate + CO2 (R07406, EC 1.1.1.262). Catalysed by 4-hydroxythreonine-4-phosphate dehydrogenase: pdxA.
6. 3-Amino-2-oxopropyl phosphate <=> Pyridoxine phosphate. 3-Amino-2-oxopropyl phosphate + 1-Deoxy-D-xylulose 5-phosphate <=> Pyridoxine phosphate + Orthophosphate + 2 H2O (R05838, EC 2.6.99.2). Catalysed by pyridoxine 5-phosphate synthase: HP15_787.
7. Pyridoxine phosphate <=> Pyridoxal phosphate. Pyridoxine phosphate + Oxygen <=> Hydrogen peroxide + Pyridoxal phosphate (R00278, EC 1.4.3.5). Catalysed by pyridoxamine 5'-phosphate oxidase: HP15_3862.

[UDP-MurNAc biosynthesis, Fru-6P => UDP-MurNAc (module M00995, complete in this genome)]
1. D-Fructose 6-phosphate <=> D-Glucosamine 6-phosphate. L-Glutamine + D-Fructose 6-phosphate <=> L-Glutamate + D-Glucosamine 6-phosphate (R00768, EC 2.6.1.16). Catalysed by glutamine---fructose-6-phosphate transaminase (isomerizing): HP15_3676, HP15_p187g69.
2. D-Glucosamine 6-phosphate <=> alpha-D-Glucosamine 1-phosphate. alpha-D-Glucosamine 1-phosphate <=> D-Glucosamine 6-phosphate (R02060, EC 5.4.2.10). Catalysed by phosphoglucosamine mutase: glmM (HP15_3072).
3. alpha-D-Glucosamine 1-phosphate <=> N-Acetyl-alpha-D-glucosamine 1-phosphate. Acetyl-CoA + alpha-D-Glucosamine 1-phosphate <=> CoA + N-Acetyl-alpha-D-glucosamine 1-phosphate (R05332, EC 2.3.1.157). Catalysed by bifunctional UDP-N-acetylglucosamine pyrophosphorylase / glucosamine-1-phosphate N-acetyltransferase: glmU (HP15_3677).
